Lactobacillus plantarum strain Nizo1837 (Tjmoutinho/Lactobacillus): Peptidoglycan biosynthesis
Organism: Lactiplantibacillus plantarum
7 reactions and 5 genes.
The model file names no subsystems; reactions are grouped by the subsystem or pathway that their identifiers have in BiGG, VMH, KEGG or MetaCyc, so a group may be only a fragment of its pathway.

reaction | equation | compartment | EC | gene rule | PMID
UDP-N-acetylmuramoyl-L-alanyl-D-glutamate:L-lysine gamma-ligase (ADP-forming) | ATP + L-Lysine + UDP-N-acetylmuramoyl-L-alanyl-D-glutamate <-> ADP + Phosphate + H+ + UDP-N-acetylmuramoyl-L-alanyl-D-glutamyl-L-lysine | cytosol | 6.3.2.7 | 1590_._264_._peg_._1681 | -
Undecaprenyl-diphosphate phosphohydrolase | H2O + Bactoprenyl diphosphate -> Phosphate + 2 H+ + Undecaprenylphosphate | cytosol | 3.6.1.27 | 1590_._264_._peg_._3139 | -
UDPMurAc(oyl-L-Ala-D-gamma-Glu-L-Lys-D-Ala-D-Ala):undecaprenyl-phosphate phospho-N-acetylmuramoyl-pentapeptide-transferase | Undecaprenylphosphate + UDPMurAc(oyl-L-Ala-D-gamma-Glu-L-Lys-D-Ala-D-Ala) <-> UMP + MurAc(oyl-L-Ala-D-gamma-Glu-L-Lys-D-Ala-D-Ala)-diphospho- undecaprenol | cytosol | 2.7.8.13 | 1590_._264_._peg_._2728 | -
UDP-N-acetylmuramoyl-L-alanyl-gamma-D-glutamyl-meso-2,6-diaminopimeloyl-D-alanyl-D-alanine:undecaprenyl-phosphate phospho-N-acetylmuramoyl-pentapeptide-transferase | Undecaprenylphosphate + UDP-N-acetylmuramoyl-L-alanyl-D-glutamyl-6-carboxy-L-lysyl-D-alanyl- D-alanine <-> UMP + Undecaprenyl-diphospho-N-acetylmuramoyl-L-alanyl-D-glutamyl-meso-2-6-diaminopimeloyl-D-alanyl-D-alanine | cytosol | 2.7.8.13 | 1590_._264_._peg_._2728 | -
UDP-N-acetyl-D-glucosamine:undecaprenyl-diphospho-N-acetylmuramoyl-L-alanyl-gamma-D-glutamyl-meso-2,6-diaminopimeloyl-D-alanyl-D-alanine 4-beta-N-acetylglucosaminlytransferase | UDP-N-acetylglucosamine + Undecaprenyl-diphospho-N-acetylmuramoyl-L-alanyl-D-glutamyl-meso-2-6-diaminopimeloyl-D-alanyl-D-alanine <-> UDP + Undecaprenyl-diphospho-N-acetylmuramoyl--N-acetylglucosamine-L-ala-D-glu-meso-2-6-diaminopimeloyl-D-ala-D-ala | cytosol | 2.4.1.227 | 1590_._264_._peg_._2730 | -
UDP-N-acetyl-D-glucosamine:N-acetyl-alpha-D-muramyl(oyl-L-Ala-gamma-D-Glu-L-Lys-D-Ala-D-Ala)-diphosphoundecaprenol 4-beta-N-acetylglucosaminlytransferase | UDP-N-acetylglucosamine + MurAc(oyl-L-Ala-D-gamma-Glu-L-Lys-D-Ala-D-Ala)-diphospho- undecaprenol <-> UDP + Undecaprenyl-diphospho-N-acetylmuramoyl-(N-acetylglucosamine)-L-alanyl-gamma-D-glutamyl-L-lysyl-D-alanyl-D-alanine | cytosol | 2.4.1.227 | 1590_._264_._peg_._2730 | -
Undecaprenyl-diphospho-N-acetylmuramoyl-(N-acetylglucosamine)-L-alanyl-gamma-D-glutamyl-L-lysyl-D-alanyl-D-alanine:ammonia ligase (ADP-forming) | ATP + NH3 + Undecaprenyl-diphospho-N-acetylmuramoyl-(N-acetylglucosamine)-L-alanyl-gamma-D-glutamyl-L-lysyl-D-alanyl-D-alanine -> ADP + Phosphate + H+ + Undecaprenyl-diphospho-N-acetylmuramoyl-(N-acetylglucosamine)-L-alanyl-D-isoglutaminyl-L-lysyl-D-alanyl-D-alanine | cytosol | 6.3.5.- | 1590_._264_._peg_._1670 | -